A KEGG organism pathway
Organism: Synechococcus sp. NB0720_010 (Prokaryotes > Bacteria > Cyanobacteriota > Synechococcus)
Projected from a reference pathway through KEGG orthologs, so not all of it need apply to this organism.
Only part of this genome's gene assignments is listed here.

Reactions
  3-Methyl-2-oxobutanoic acid => 2-Dehydropantoate. 5,10-Methylenetetrahydrofolate + 3-Methyl-2-oxobutanoic acid + H2O <=> Tetrahydrofolate + 2-Dehydropantoate (R01226, EC 2.1.2.11). Catalysed by 3-methyl-2-oxobutanoate hydroxymethyltransferase: panB (LY254_05080).
  Pantetheine 4'-phosphate <=> Dephospho-CoA. ATP + Pantetheine 4'-phosphate <=> Diphosphate + Dephospho-CoA (R03035, EC 2.7.7.3). Catalysed by pantetheine-phosphate adenylyltransferase: coaD (LY254_01800).
  Dephospho-CoA => CoA. ATP + Dephospho-CoA <=> ADP + CoA (R00130, EC 2.7.1.24). Catalysed by dephospho-CoA kinase: coaE (LY254_09270).
  Pyruvate => (S)-2-Acetolactate. (S)-2-Acetolactate + CO2 <=> 2 Pyruvate (R00226, EC 2.2.1.6). Catalysed by acetolactate synthase I/II/III large subunit: ilvB (LY254_00350), alsS (LY254_10500); acetolactate synthase I/III small subunit: ilvN (LY254_11695).
  (S)-2-Acetolactate => (R)-2,3-Dihydroxy-3-methylbutanoate. (R)-2,3-Dihydroxy-3-methylbutanoate + NADP+ <=> (S)-2-Acetolactate + NADPH + H+ (R04439, EC 1.1.1.86). Catalysed by ketol-acid reductoisomerase: ilvC (LY254_05105).
  (R)-2,3-Dihydroxy-3-methylbutanoate => 3-Methyl-2-oxobutanoic acid. (R)-2,3-Dihydroxy-3-methylbutanoate <=> 3-Methyl-2-oxobutanoic acid + H2O (R04441, EC 4.2.1.9). Catalysed by dihydroxy-acid dehydratase: ilvD (LY254_01400).

The pathway described above: Pantothenate and CoA biosynthesis - Synechococcus sp. NB0720_010
KEGG pathway syno00770
Class: Metabolism > Metabolism of cofactors and vitamins

Modules complete in this genome
  Valine/isoleucine biosynthesis, pyruvate => valine / 2-oxobutanoate => isoleucine (M00019)
  Coenzyme A biosynthesis, pantothenate => CoA (M00120)
